flavin biosynthesis II (archaea) in an organism or community that the file does not name
Subsystem of filtered-Reactions.tbl (DriesClose/Validation-PaRMMoSaHN), a genome-scale metabolic model of an organism or community that the file does not name. It holds 7 reactions and 5 genes.

1. ATP:FMN adenylyltransferase (rxn00122_c0), EC 2.7.7.2
   ATP + FMN <=> PPi + FAD  (cytosol)
   Genes: EGBHEG_19700

2. 2,5-Diamino-6-hydroxy-4-(5-phosphoribosylamino)-pyrimidine 2-aminohydrolase (rxn02475_c0), EC 3.5.4.26
   H2O + H+ + 2,5-Diamino-6-(5'-phosphoribosylamino)-4-pyrimidineone => NH3 + 5-Amino-6--5-phosphoribosylaminouracil  (cytosol)
   Genes: EGBHEG_19790

3. D-ribulose 5-phosphate formate-lyase (L-3,4-dihydroxybutan-2-one 4-phosphate-forming) (rxn05040_c0), EC 4.1.99.12
   D-Ribulose5-phosphate => H+ + Formate + 3-4-dihydroxy-2-butanone4-phosphate  (cytosol)
   Genes: EGBHEG_19800

4. 5-amino-6-(D-ribitylamino)uracil butanedionetransferase (rxn03080_c0), EC 2.5.1.78
   4--1-D-Ribitylamino-5-aminouracil + 3-4-dihydroxy-2-butanone4-phosphate <=> 2 H2O + Phosphate + H+ + 6-7-Dimethyl-8--1-D-ribityllumazine  (cytosol)
   Genes: EGBHEG_19805

5. 6,7-Dimethyl-8-(1-D-ribityl)lumazine:6,7-dimethyl-8-(1-D-ribityl)lumazine 2,3-butanediyltransferase (rxn00048_c0), EC 2.5.1.9
   H+ + 2 6-7-Dimethyl-8--1-D-ribityllumazine => Riboflavin + 4--1-D-Ribitylamino-5-aminouracil  (cytosol)
   Genes: EGBHEG_19795

6. 2,5-diamino-6-ribitylamino-4(3H)-pyrimidinone 5'-phosphate deaminase (rxn10506_c0), EC 3.5.4.26
   H2O + H+ + 2,5-diamino-6-ribitylamino-4(3H)-pyrimidinone 5'-phosphate => NH3 + 5-Amino-6--5-phosphoribitylaminouracil  (cytosol)
   Genes: EGBHEG_19790

7. pyrimidine phosphatase (rxn05039_c0), EC 3.1.3.104
   H2O + 5-Amino-6--5-phosphoribitylaminouracil => Phosphate + 4--1-D-Ribitylamino-5-aminouracil  (cytosol)